# Metabolic pathways - Sphingopyxis macrogoltabida EY-1 (part 2 of 8)
KEGG pathway smag01100
Organism: Sphingopyxis macrogoltabida EY-1 (Prokaryotes > Bacteria > Alphaproteobacteria > Sphingopyxis)
Derived from the reference map by orthology, which does not show that the pathway is active here.

Lysine biosynthesis, succinyl-DAP pathway, aspartate => lysine (module M00016, complete in this genome):
2) 4-Phospho-L-aspartate <=> L-Aspartate 4-semialdehyde. L-Aspartate 4-semialdehyde + Orthophosphate + NADP+ <=> 4-Phospho-L-aspartate + NADPH + H+ (R02291, EC 1.2.1.11). Catalysed by aspartate-semialdehyde dehydrogenase: AN936_16380.
3) L-Aspartate 4-semialdehyde <=> (2S,4S)-4-Hydroxy-2,3,4,5-tetrahydrodipicolinate. L-Aspartate 4-semialdehyde + Pyruvate <=> (2S,4S)-4-Hydroxy-2,3,4,5-tetrahydrodipicolinate + H2O (R10147, EC 4.3.3.7). Catalysed by 4-hydroxy-tetrahydrodipicolinate synthase: AN936_11775.
4) (2S,4S)-4-Hydroxy-2,3,4,5-tetrahydrodipicolinate <=> 2,3,4,5-Tetrahydrodipicolinate. 2,3,4,5-Tetrahydrodipicolinate + NAD+ + H2O <=> (2S,4S)-4-Hydroxy-2,3,4,5-tetrahydrodipicolinate + NADH + H+ (R04198, EC 1.17.1.8). Catalysed by 4-hydroxy-tetrahydrodipicolinate reductase: AN936_22325. Alternatively: 2,3,4,5-Tetrahydrodipicolinate + NADP+ + H2O <=> (2S,4S)-4-Hydroxy-2,3,4,5-tetrahydrodipicolinate + NADPH + H+ (R04199, EC 1.17.1.8). Catalysed by 4-hydroxy-tetrahydrodipicolinate reductase: AN936_22325.
5) 2,3,4,5-Tetrahydrodipicolinate <=> N-Succinyl-2-L-amino-6-oxoheptanedioate. Succinyl-CoA + 2,3,4,5-Tetrahydrodipicolinate + H2O <=> CoA + N-Succinyl-2-L-amino-6-oxoheptanedioate (R04365, EC 2.3.1.117). Catalysed by 2,3,4,5-tetrahydropyridine-2,6-dicarboxylate N-succinyltransferase: AN936_20605.
6) N-Succinyl-2-L-amino-6-oxoheptanedioate <=> N-Succinyl-LL-2,6-diaminoheptanedioate. N-Succinyl-LL-2,6-diaminoheptanedioate + 2-Oxoglutarate <=> N-Succinyl-2-L-amino-6-oxoheptanedioate + L-Glutamate (R04475, EC 2.6.1.17). Catalysed by acetylornithine/N-succinyldiaminopimelate aminotransferase: AN936_09620; N-succinyldiaminopimelate aminotransferase: AN936_15650.
7) N-Succinyl-LL-2,6-diaminoheptanedioate <=> LL-2,6-Diaminoheptanedioate. N-Succinyl-LL-2,6-diaminoheptanedioate + H2O <=> Succinate + LL-2,6-Diaminoheptanedioate (R02734, EC 3.5.1.18). Catalysed by succinyl-diaminopimelate desuccinylase: AN936_00055.
8) LL-2,6-Diaminoheptanedioate <=> meso-2,6-Diaminoheptanedioate (R02735, EC 5.1.1.7). Catalysed by diaminopimelate epimerase: AN936_16450.
9) meso-2,6-Diaminoheptanedioate <=> L-Lysine. meso-2,6-Diaminoheptanedioate <=> L-Lysine + CO2 (R00451, EC 4.1.1.20). Catalysed by diaminopimelate decarboxylase: AN936_04455, AN936_15660.

Deoxyribonucleotide biosynthesis, ADP/GDP/CDP/UDP => dATP/dGTP/dCTP/dUTP (module M00053, complete in this genome):
1) ADP <=> dADP. dADP + Thioredoxin disulfide + H2O <=> Thioredoxin + ADP (R02017, EC 1.17.4.1). Catalysed by ribonucleoside-diphosphate reductase alpha chain: AN936_00895; ribonucleoside-diphosphate reductase beta chain: AN936_00885.
2) dADP <=> dATP. ATP + dADP <=> ADP + dATP (R01137, EC 2.7.4.6). Catalysed by nucleoside-diphosphate kinase: ndk (AN936_11935).
3) New starting compound: GDP <=> dGDP. dGDP + Thioredoxin disulfide + H2O <=> GDP + Thioredoxin (R02019, EC 1.17.4.1). Catalysed by ribonucleoside-diphosphate reductase alpha chain: AN936_00895; ribonucleoside-diphosphate reductase beta chain: AN936_00885.
4) dGDP <=> dGTP. ATP + dGDP <=> ADP + dGTP (R01857, EC 2.7.4.6). Catalysed by nucleoside-diphosphate kinase: ndk.
5) New starting compound: CDP <=> dCDP. dCDP + Thioredoxin disulfide + H2O <=> Thioredoxin + CDP (R02024, EC 1.17.4.1). Catalysed by ribonucleoside-diphosphate reductase alpha chain: AN936_00895; ribonucleoside-diphosphate reductase beta chain: AN936_00885.
6) dCDP <=> dCTP. ATP + dCDP <=> ADP + dCTP (R02326, EC 2.7.4.6). Catalysed by nucleoside-diphosphate kinase: ndk.
7) New starting compound: UDP <=> dUDP. dUDP + Thioredoxin disulfide + H2O <=> Thioredoxin + UDP (R02018, EC 1.17.4.1). Catalysed by ribonucleoside-diphosphate reductase alpha chain: AN936_00895; ribonucleoside-diphosphate reductase beta chain: AN936_00885.
8) dUDP <=> dUTP. ATP + dUDP <=> ADP + dUTP (R02331, EC 2.7.4.6). Catalysed by nucleoside-diphosphate kinase: ndk.

Gluconeogenesis, oxaloacetate => fructose-6P (module M00003, complete in this genome):
1) Oxaloacetate <=> Phosphoenolpyruvate. ATP + Oxaloacetate <=> ADP + Phosphoenolpyruvate + CO2 (R00341, EC 4.1.1.49). Catalysed by phosphoenolpyruvate carboxykinase (ATP): AN936_16625.
2) Phosphoenolpyruvate <=> 2-Phospho-D-glycerate. 2-Phospho-D-glycerate <=> Phosphoenolpyruvate + H2O (R00658, EC 4.2.1.11). Catalysed by enolase 1/2/3: eno (AN936_10185), AN936_12165.
3) 2-Phospho-D-glycerate <=> 3-Phospho-D-glycerate (R01518, EC 5.4.2.11). Catalysed by 2,3-bisphosphoglycerate-dependent phosphoglycerate mutase: gpmA (AN936_20590); 2,3-bisphosphoglycerate-dependent phosphoglycerate mutase: AN936_25075.
4) 3-Phospho-D-glycerate <=> 3-Phospho-D-glyceroyl phosphate. ATP + 3-Phospho-D-glycerate <=> ADP + 3-Phospho-D-glyceroyl phosphate (R01512, EC 2.7.2.3). Catalysed by phosphoglycerate kinase: pgk (AN936_09365).
5) 3-Phospho-D-glyceroyl phosphate <=> D-Glyceraldehyde 3-phosphate. D-Glyceraldehyde 3-phosphate + Orthophosphate + NAD+ <=> 3-Phospho-D-glyceroyl phosphate + NADH + H+ (R01061, EC 1.2.1.12). Catalysed by glyceraldehyde 3-phosphate dehydrogenase (phosphorylating): gapA (AN936_09370).
6) D-Glyceraldehyde 3-phosphate <=> Glycerone phosphate (R01015, EC 5.3.1.1). Catalysed by triosephosphate isomerase (TIM): AN936_07520.
7) Glycerone phosphate + D-Glyceraldehyde 3-phosphate <=> D-Fructose 1,6-bisphosphate. D-Fructose 1,6-bisphosphate <=> Glycerone phosphate + D-Glyceraldehyde 3-phosphate (R01068, EC 4.1.2.13). Catalysed by fructose-bisphosphate aldolase, class I: AN936_09355.
8) D-Fructose 1,6-bisphosphate <=> D-Fructose 6-phosphate. D-Fructose 1,6-bisphosphate + H2O <=> D-Fructose 6-phosphate + Orthophosphate (R00762, EC 3.1.3.11). Catalysed by fructose-1,6-bisphosphatase II / sedoheptulose-1,7-bisphosphatase: glpX (AN936_19095).

Methylcitrate cycle (module M00982, complete in this genome):
1) Oxaloacetate + Propanoyl-CoA <=> 2-Methylcitrate. 2-Methylcitrate + CoA <=> Propanoyl-CoA + Oxaloacetate + H2O (R00931, EC 2.3.3.5). Catalysed by 2-methylcitrate synthase: AN936_11310.
2) 2-Methylcitrate <=> 2-Methyl-trans-aconitate. 2-Methylcitrate <=> 2-Methyl-trans-aconitate + H2O (R11263, EC 4.2.1.117). Catalysed by 2-methylcitrate dehydratase (2-methyl-trans-aconitate forming): AN936_11295.
3) 2-Methyl-trans-aconitate <=> (Z)-But-2-ene-1,2,3-tricarboxylate (R11264, EC 5.3.3.-). Catalysed by 2-methylaconitate isomerase: AN936_11300.
4) (Z)-But-2-ene-1,2,3-tricarboxylate <=> (2S,3R)-3-Hydroxybutane-1,2,3-tricarboxylate. (2S,3R)-3-Hydroxybutane-1,2,3-tricarboxylate <=> (Z)-But-2-ene-1,2,3-tricarboxylate + H2O (R04425, EC 4.2.1.99). Catalysed by aconitate hydratase A / 2-methylisocitrate dehydratase: AN936_05845.
5) (2S,3R)-3-Hydroxybutane-1,2,3-tricarboxylate <=> Succinate. (2S,3R)-3-Hydroxybutane-1,2,3-tricarboxylate <=> Pyruvate + Succinate (R00409, EC 4.1.3.30). Catalysed by isocitrate/methylisocitrate lyase: AN936_09940; methylisocitrate lyase: AN936_11315.
6) Succinate <=> Fumarate. Reaction R02164 (AN936_17325, AN936_01295, AN936_17335, AN936_17330), as in step 8 of module M00009.
7) Fumarate <=> (S)-Malate. Reaction R01082 (AN936_16995, AN936_00510), as in step 9 of module M00009.
8) (S)-Malate <=> Oxaloacetate. Reaction R00342 (AN936_01325), as in step 10 of module M00009.

Shikimate pathway, phosphoenolpyruvate + erythrose-4P => chorismate (module M00022, complete in this genome):
1) Phosphoenolpyruvate + D-Erythrose 4-phosphate <=> 2-Dehydro-3-deoxy-D-arabino-heptonate 7-phosphate. Phosphoenolpyruvate + D-Erythrose 4-phosphate + H2O <=> 2-Dehydro-3-deoxy-D-arabino-heptonate 7-phosphate + Orthophosphate (R01826, EC 2.5.1.54). Catalysed by 3-deoxy-7-phosphoheptulonate synthase: AN936_01450.
2) 2-Dehydro-3-deoxy-D-arabino-heptonate 7-phosphate <=> 3-Dehydroquinate. 2-Dehydro-3-deoxy-D-arabino-heptonate 7-phosphate <=> 3-Dehydroquinate + Orthophosphate (R03083, EC 4.2.3.4). Catalysed by 3-dehydroquinate synthase: AN936_15945.
3) 3-Dehydroquinate <=> 3-Dehydroshikimate. 3-Dehydroquinate <=> 3-Dehydroshikimate + H2O (R03084, EC 4.2.1.10). Catalysed by 3-dehydroquinate dehydratase II: AN936_12205.
4) 3-Dehydroshikimate <=> Shikimate. Shikimate + NADP+ <=> 3-Dehydroshikimate + NADPH + H+ (R02413, EC 1.1.1.25). Catalysed by shikimate dehydrogenase: AN936_20535.
5) Shikimate <=> Shikimate 3-phosphate. ATP + Shikimate <=> ADP + Shikimate 3-phosphate (R02412, EC 2.7.1.71). Catalysed by shikimate kinase: AN936_15940.
6) Shikimate 3-phosphate <=> 5-O-(1-Carboxyvinyl)-3-phosphoshikimate. Phosphoenolpyruvate + Shikimate 3-phosphate <=> Orthophosphate + 5-O-(1-Carboxyvinyl)-3-phosphoshikimate (R03460, EC 2.5.1.19). Catalysed by 3-phosphoshikimate 1-carboxyvinyltransferase: AN936_06625.
7) 5-O-(1-Carboxyvinyl)-3-phosphoshikimate <=> Chorismate. 5-O-(1-Carboxyvinyl)-3-phosphoshikimate <=> Chorismate + Orthophosphate (R01714, EC 4.2.3.5). Catalysed by chorismate synthase: AN936_15010.

Glyoxylate cycle (module M00012, complete in this genome):
1) Acetyl-CoA + Oxaloacetate <=> Citrate. Reaction R00351 (gltA, AN936_11310), as in step 1 of module M00009.
2) Citrate <=> cis-Aconitate. Reaction R01325 (AN936_05845), as in step 2 of module M00009.
3) cis-Aconitate <=> Isocitrate. Reaction R01900 (AN936_05845), as in step 2 of module M00009.
4) Isocitrate <=> Glyoxylate. Isocitrate <=> Succinate + Glyoxylate (R00479, EC 4.1.3.1). Catalysed by isocitrate/methylisocitrate lyase: AN936_09940.
5) Acetyl-CoA + Glyoxylate <=> (S)-Malate. (S)-Malate + CoA <=> Acetyl-CoA + H2O + Glyoxylate (R00472, EC 2.3.3.9). Catalysed by malate synthase: AN936_04355, AN936_24215. Alternatively: L-Malyl-CoA <=> Acetyl-CoA + Glyoxylate (R00473). No gene is listed for this reaction. Then: L-Malyl-CoA + H2O <=> (S)-Malate + CoA (R10612, EC 3.1.2.30). Catalysed by (3S)-malyl-CoA thioesterase: AN936_01440.
6) (S)-Malate <=> Oxaloacetate. Reaction R00342 (AN936_01325), as in step 10 of module M00009.

NAD biosynthesis, aspartate => quinolinate => NAD (module M00115, complete in this genome):
1) L-Aspartate <=> Iminoaspartate. L-Aspartate + Oxygen <=> Iminoaspartate + Hydrogen peroxide (R00481, EC 1.4.3.16). Catalysed by L-aspartate oxidase: AN936_21435. Alternatively: L-Aspartate + NAD+ <=> Iminoaspartate + NADH + H+ (R07410, EC 1.4.1.21). Catalysed by aspartate dehydrogenase: AN936_00625, AN936_00695. Alternatively: L-Aspartate + NADP+ <=> Iminoaspartate + NADPH + H+ (R07407, EC 1.4.1.21). Catalysed by aspartate dehydrogenase: AN936_00625, AN936_00695.
2) Iminoaspartate <=> Quinolinate. Quinolinate + 2 H2O + Orthophosphate <=> Iminoaspartate + Glycerone phosphate (R04292, EC 2.5.1.72). Catalysed by quinolinate synthase: AN936_03675.
3) Quinolinate <=> Nicotinate D-ribonucleotide. Nicotinate D-ribonucleotide + Diphosphate + CO2 <=> Quinolinate + 5-Phospho-alpha-D-ribose 1-diphosphate (R03348, EC 2.4.2.19). Catalysed by nicotinate-nucleotide pyrophosphorylase (carboxylating): AN936_07360.
4) Nicotinate D-ribonucleotide <=> Deamino-NAD+. ATP + Nicotinate D-ribonucleotide <=> Diphosphate + Deamino-NAD+ (R03005, EC 2.7.7.18). Catalysed by nicotinate-nucleotide adenylyltransferase: AN936_17215.
5) Deamino-NAD+ <=> NAD+. ATP + Deamino-NAD+ + Ammonia <=> AMP + Diphosphate + NAD+ (R00189, EC 6.3.1.5). Catalysed by NAD+ synthase: AN936_20850.

UDP-MurNAc biosynthesis, Fru-6P => UDP-MurNAc (module M00995, complete in this genome):
1) D-Fructose 6-phosphate <=> D-Glucosamine 6-phosphate. L-Glutamine + D-Fructose 6-phosphate <=> L-Glutamate + D-Glucosamine 6-phosphate (R00768, EC 2.6.1.16). Catalysed by glutamine---fructose-6-phosphate transaminase (isomerizing): AN936_09670.
2) D-Glucosamine 6-phosphate <=> alpha-D-Glucosamine 1-phosphate. alpha-D-Glucosamine 1-phosphate <=> D-Glucosamine 6-phosphate (R02060, EC 5.4.2.10). Catalysed by phosphoglucosamine mutase: AN936_09830.
3) alpha-D-Glucosamine 1-phosphate <=> N-Acetyl-alpha-D-glucosamine 1-phosphate. Acetyl-CoA + alpha-D-Glucosamine 1-phosphate <=> CoA + N-Acetyl-alpha-D-glucosamine 1-phosphate (R05332, EC 2.3.1.157). Catalysed by bifunctional UDP-N-acetylglucosamine pyrophosphorylase / glucosamine-1-phosphate N-acetyltransferase: glmU (AN936_09695).
4) N-Acetyl-alpha-D-glucosamine 1-phosphate <=> UDP-N-acetyl-alpha-D-glucosamine. UTP + N-Acetyl-alpha-D-glucosamine 1-phosphate <=> Diphosphate + UDP-N-acetyl-alpha-D-glucosamine (R00416, EC 2.7.7.23). Catalysed by bifunctional UDP-N-acetylglucosamine pyrophosphorylase / glucosamine-1-phosphate N-acetyltransferase: glmU.
5) UDP-N-acetyl-alpha-D-glucosamine <=> UDP-N-acetyl-3-(1-carboxyvinyl)-D-glucosamine. Phosphoenolpyruvate + UDP-N-acetyl-alpha-D-glucosamine <=> UDP-N-acetyl-3-(1-carboxyvinyl)-D-glucosamine + Orthophosphate (R00660, EC 2.5.1.7). Catalysed by UDP-N-acetylglucosamine 1-carboxyvinyltransferase: AN936_03370.
6) UDP-N-acetyl-3-(1-carboxyvinyl)-D-glucosamine <=> UDP-N-acetylmuramate. UDP-N-acetylmuramate + NAD+ <=> UDP-N-acetyl-3-(1-carboxyvinyl)-D-glucosamine + NADH + H+ (R03191, EC 1.3.1.98). Catalysed by UDP-N-acetylmuramate dehydrogenase: AN936_12620. Alternatively: UDP-N-acetylmuramate + NADP+ <=> UDP-N-acetyl-3-(1-carboxyvinyl)-D-glucosamine + NADPH + H+ (R03192, EC 1.3.1.98). Catalysed by UDP-N-acetylmuramate dehydrogenase: AN936_12620.

Tryptophan biosynthesis, chorismate => tryptophan (module M00023, complete in this genome):
1) Chorismate <=> Anthranilate. Chorismate + Ammonia <=> Anthranilate + Pyruvate + H2O (R00985, EC 4.1.3.27). Catalysed by anthranilate synthase component I: AN936_07510; anthranilate synthase component II: AN936_07505. Alternatively: Chorismate + L-Glutamine <=> Anthranilate + Pyruvate + L-Glutamate (R00986, EC 4.1.3.27). Catalysed by anthranilate synthase component I: AN936_07510; anthranilate synthase component II: AN936_07505.
2) Anthranilate <=> N-(5-Phospho-D-ribosyl)anthranilate. N-(5-Phospho-D-ribosyl)anthranilate + Diphosphate <=> Anthranilate + 5-Phospho-alpha-D-ribose 1-diphosphate (R01073, EC 2.4.2.18). Catalysed by anthranilate phosphoribosyltransferase: AN936_07500.
3) N-(5-Phospho-D-ribosyl)anthranilate <=> 1-(2-Carboxyphenylamino)-1-deoxy-D-ribulose 5-phosphate (R03509, EC 5.3.1.24). Catalysed by phosphoribosylanthranilate isomerase: AN936_08775.
4) 1-(2-Carboxyphenylamino)-1-deoxy-D-ribulose 5-phosphate <=> Indoleglycerol phosphate. 1-(2-Carboxyphenylamino)-1-deoxy-D-ribulose 5-phosphate <=> Indoleglycerol phosphate + CO2 + H2O (R03508, EC 4.1.1.48). Catalysed by indole-3-glycerol phosphate synthase: AN936_07495.
5) Indoleglycerol phosphate <=> L-Tryptophan. L-Serine + Indoleglycerol phosphate <=> L-Tryptophan + D-Glyceraldehyde 3-phosphate + H2O (R02722, EC 4.2.1.20). Catalysed by tryptophan synthase alpha chain: trpA (AN936_08760); tryptophan synthase beta chain: AN936_08770.

Threonine biosynthesis, aspartate => homoserine => threonine (module M00018, complete in this genome):
1) L-Aspartate <=> 4-Phospho-L-aspartate. Reaction R00480 (AN936_05680, AN936_13970), as in step 1 of module M00016.
2) 4-Phospho-L-aspartate <=> L-Aspartate 4-semialdehyde. Reaction R02291 (AN936_16380), as in step 2 of module M00016.
3) L-Aspartate 4-semialdehyde <=> L-Homoserine. L-Homoserine + NAD+ <=> L-Aspartate 4-semialdehyde + NADH + H+ (R01773, EC 1.1.1.3). Catalysed by homoserine dehydrogenase: AN936_19085. Alternatively: L-Homoserine + NADP+ <=> L-Aspartate 4-semialdehyde + NADPH + H+ (R01775, EC 1.1.1.3). Catalysed by homoserine dehydrogenase: AN936_19085.
4) L-Homoserine <=> O-Phospho-L-homoserine. ATP + L-Homoserine <=> ADP + O-Phospho-L-homoserine (R01771, EC 2.7.1.39). Catalysed by homoserine kinase type II: AN936_07285.
5) O-Phospho-L-homoserine <=> L-Threonine. O-Phospho-L-homoserine + H2O <=> L-Threonine + Orthophosphate (R01466, EC 4.2.3.1). Catalysed by threonine synthase: AN936_10630.

Lycopene biosynthesis, geranylgeranyl-PP => lycopene (module M00097, complete in this genome):
1) Geranylgeranyl diphosphate <=> Prephytoene diphosphate. 2 Geranylgeranyl diphosphate <=> Diphosphate + Prephytoene diphosphate (R02065, EC 2.5.1.32). Catalysed by 15-cis-phytoene synthase: AN936_02675, AN936_10160.
2) Prephytoene diphosphate <=> 15-cis-Phytoene. Prephytoene diphosphate <=> Diphosphate + 15-cis-Phytoene (R04218, EC 2.5.1.32). Catalysed by 15-cis-phytoene synthase: AN936_02675, AN936_10160.
3) 15-cis-Phytoene <=> 15,9'-dicis-Phytofluene. Reaction R09653. No gene is listed for this step.
4) 15,9'-dicis-Phytofluene <=> 9,15,9'-tricis-zeta-Carotene. Reaction R09654. No gene is listed for this step.
5) 9,15,9'-tricis-zeta-Carotene <=> 9,9'-dicis-zeta-Carotene. Reaction R09655. No gene is listed for this step.
6) 9,9'-dicis-zeta-Carotene <=> 7,9,9'-tricis-Neurosporene. Reaction R09656. No gene is listed for this step.
7) 7,9,9'-tricis-Neurosporene <=> 7,9,7',9'-tetracis-Lycopene. Reaction R09658. No gene is listed for this step.
8) 7,9,7',9'-tetracis-Lycopene <=> Lycopene. Reaction R07512. No gene is listed for this step.
9) From the product of step 2: 15-cis-Phytoene <=> all-trans-Phytofluene. 15-cis-Phytoene + Acceptor <=> all-trans-Phytofluene + Reduced acceptor (R09692, EC 1.3.99.28, 1.3.99.29, 1.3.99.31). Catalysed by phytoene desaturase: AN936_02665.
10) all-trans-Phytofluene <=> all-trans-zeta-Carotene. all-trans-Phytofluene + Acceptor <=> all-trans-zeta-Carotene + Reduced acceptor (R04787, EC 1.3.99.28, 1.3.99.29, 1.3.99.31). Catalysed by phytoene desaturase: AN936_02665.
11) all-trans-zeta-Carotene <=> all-trans-Neurosporene. all-trans-zeta-Carotene + Reduced acceptor + Oxygen <=> all-trans-Neurosporene + 2 H2O + Acceptor (R04798, EC 1.3.99.26, 1.3.99.28, 1.3.99.31). Catalysed by phytoene desaturase: AN936_02665.
12) all-trans-Neurosporene <=> Lycopene. all-trans-Neurosporene + Reduced acceptor + Oxygen <=> Lycopene + Acceptor + 2 H2O (R04800, EC 1.3.99.26, 1.3.99.31). Catalysed by phytoene desaturase: AN936_02665.

Pyrimidine deoxyribonucleotide biosynthesis, UDP => dTTP (module M00938, complete in this genome):
1) UDP <=> dUDP. Reaction R02018 (AN936_00895, AN936_00885), as in step 7 of module M00053.
2) dUDP <=> dUTP. Reaction R02331 (ndk), as in step 8 of module M00053.
3) dUTP <=> dUMP. dUTP + H2O <=> dUMP + Diphosphate (R02100, EC 3.6.1.23). Catalysed by dUTP diphosphatase: AN936_22465.
4) dUMP <=> dTMP. dUMP + 5,10-Methylenetetrahydrofolate <=> Dihydrofolate + dTMP (R02101, EC 2.1.1.45). Catalysed by thymidylate synthase: AN936_09445.
5) dTMP <=> dTDP. ATP + dTMP <=> ADP + dTDP (R02094, EC 2.7.4.9). Catalysed by dTMP kinase: AN936_08955.
6) dTDP <=> dTTP. ATP + dTDP <=> ADP + dTTP (R02093, EC 2.7.4.6). Catalysed by nucleoside-diphosphate kinase: ndk.

Adenine ribonucleotide degradation, AMP => Urate (module M00958, complete in this genome):
1) AMP <=> IMP. Reaction R00181. No gene is listed for this step.
2) IMP <=> Inosine. IMP + H2O <=> Inosine + Orthophosphate (R01126, EC 3.1.3.5). Catalysed by 5'/3'-nucleotidase: AN936_11095, AN936_13725.
3) From the substrate of step 1: AMP <=> Adenosine. AMP + H2O <=> Adenosine + Orthophosphate (R00183, EC 3.1.3.5). Catalysed by 5'/3'-nucleotidase: AN936_11095, AN936_13725.
4) Adenosine <=> Inosine. Adenosine + H2O <=> Inosine + Ammonia (R01560, EC 3.5.4.4). Catalysed by purine-nucleoside/S-methyl-5'-thioadenosine phosphorylase / adenosine deaminase: AN936_03785.
5) Inosine <=> Hypoxanthine. Inosine + Orthophosphate <=> Hypoxanthine + alpha-D-Ribose 1-phosphate (R01863, EC 2.4.2.1). Catalysed by purine-nucleoside/S-methyl-5'-thioadenosine phosphorylase / adenosine deaminase: AN936_03785.
6) Hypoxanthine <=> Xanthine. Hypoxanthine + NAD+ + H2O <=> Xanthine + NADH + H+ (R01768, EC 1.17.1.4). Catalysed by xanthine dehydrogenase YagR molybdenum-binding subunit: AN936_03320; xanthine dehydrogenase YagS FAD-binding subunit: AN936_03315; xanthine dehydrogenase YagT iron-sulfur-binding subunit: AN936_03310.
7) Xanthine <=> Urate. Xanthine + NAD+ + H2O <=> Urate + NADH + H+ (R02103, EC 1.17.1.4). Catalysed by xanthine dehydrogenase YagR molybdenum-binding subunit: AN936_03320; xanthine dehydrogenase YagS FAD-binding subunit: AN936_03315; xanthine dehydrogenase YagT iron-sulfur-binding subunit: AN936_03310.

Ornithine biosynthesis, glutamate => ornithine (module M00028, complete in this genome):
1) L-Glutamate <=> N-Acetyl-L-glutamate. Acetyl-CoA + L-Glutamate <=> CoA + N-Acetyl-L-glutamate (R00259, EC 2.3.1.1). Catalysed by glutamate N-acetyltransferase / amino-acid N-acetyltransferase: AN936_16315.
2) N-Acetyl-L-glutamate <=> N-Acetyl-L-glutamate 5-phosphate. ATP + N-Acetyl-L-glutamate <=> ADP + N-Acetyl-L-glutamate 5-phosphate (R02649, EC 2.7.2.8). Catalysed by acetylglutamate kinase: AN936_19130.
3) N-Acetyl-L-glutamate 5-phosphate <=> N-Acetyl-L-glutamate 5-semialdehyde. N-Acetyl-L-glutamate 5-semialdehyde + Orthophosphate + NADP+ <=> N-Acetyl-L-glutamate 5-phosphate + NADPH + H+ (R03443, EC 1.2.1.38). Catalysed by N-acetyl-gamma-glutamyl-phosphate reductase: AN936_13805.
4) N-Acetyl-L-glutamate 5-semialdehyde <=> N-Acetylornithine. N-Acetylornithine + 2-Oxoglutarate <=> N-Acetyl-L-glutamate 5-semialdehyde + L-Glutamate (R02283, EC 2.6.1.11). Catalysed by acetylornithine/N-succinyldiaminopimelate aminotransferase: AN936_09620.
5) N-Acetylornithine <=> L-Ornithine. N-Acetylornithine + L-Glutamate <=> L-Ornithine + N-Acetyl-L-glutamate (R02282, EC 2.3.1.35). Catalysed by glutamate N-acetyltransferase / amino-acid N-acetyltransferase: AN936_16315.

Guanine ribonucleotide biosynthesis, IMP => GDP,GTP (module M00050, complete in this genome):
1) IMP <=> Xanthosine 5'-phosphate. IMP + NAD+ + H2O <=> Xanthosine 5'-phosphate + NADH + H+ (R01130, EC 1.1.1.205). Catalysed by IMP dehydrogenase: AN936_11980.
2) Xanthosine 5'-phosphate <=> GMP. ATP + Xanthosine 5'-phosphate + Ammonia <=> AMP + Diphosphate + GMP (R01230, EC 6.3.5.2). Catalysed by GMP synthase (glutamine-hydrolysing): AN936_09520, guaA (AN936_15175). Alternatively: ATP + Xanthosine 5'-phosphate + L-Glutamine + H2O <=> AMP + Diphosphate + GMP + L-Glutamate (R01231, EC 6.3.5.2). Catalysed by GMP synthase (glutamine-hydrolysing): AN936_09520, guaA.
3) GMP <=> GDP. ATP + GMP <=> ADP + GDP (R00332, EC 2.7.4.8). Catalysed by guanylate kinase: AN936_00495.
4) GDP <=> GTP. ATP + GDP <=> ADP + GTP (R00330, EC 2.7.4.6). Catalysed by nucleoside-diphosphate kinase: ndk.

Pyrimidine ribonucleotide biosynthesis, UMP => UDP/UTP,CDP/CTP (module M00052, complete in this genome):
1) UMP <=> UDP. ATP + UMP <=> ADP + UDP (R00158, EC 2.7.4.22). Catalysed by uridylate kinase: pyrH (AN936_04270).
2) UDP <=> UTP. ATP + UDP <=> ADP + UTP (R00156, EC 2.7.4.6). Catalysed by nucleoside-diphosphate kinase: ndk.
3) UTP <=> CTP. ATP + UTP + Ammonia <=> ADP + Orthophosphate + CTP (R00571, EC 6.3.4.2). Catalysed by CTP synthase: AN936_07530. Alternatively: ATP + UTP + L-Glutamine + H2O <=> ADP + Orthophosphate + CTP + L-Glutamate (R00573, EC 6.3.4.2). Catalysed by CTP synthase: AN936_07530.
4) CTP <=> CDP. ATP + CDP <=> ADP + CTP (R00570, EC 2.7.4.6). Catalysed by nucleoside-diphosphate kinase: ndk.

Ectoine biosynthesis, aspartate => ectoine (module M00033, complete in this genome):
1) L-Aspartate <=> 4-Phospho-L-aspartate. Reaction R00480 (AN936_05680, AN936_13970), as in step 1 of module M00016.
2) 4-Phospho-L-aspartate <=> L-Aspartate 4-semialdehyde. Reaction R02291 (AN936_16380), as in step 2 of module M00016.
3) L-Aspartate 4-semialdehyde <=> L-2,4-Diaminobutanoate. L-Glutamate + L-Aspartate 4-semialdehyde <=> 2-Oxoglutarate + L-2,4-Diaminobutanoate (R06977, EC 2.6.1.76). Catalysed by diaminobutyrate-2-oxoglutarate transaminase: AN936_05695.
4) L-2,4-Diaminobutanoate <=> N(gamma)-Acetyldiaminobutyrate. L-2,4-Diaminobutanoate + Acetyl-CoA <=> N(gamma)-Acetyldiaminobutyrate + CoA (R06978, EC 2.3.1.178). Catalysed by L-2,4-diaminobutyric acid acetyltransferase: AN936_05700.
5) N(gamma)-Acetyldiaminobutyrate <=> Ectoine. N(gamma)-Acetyldiaminobutyrate <=> H2O + Ectoine (R06979, EC 4.2.1.108). Catalysed by L-ectoine synthase: AN936_05690.

Glucuronate degradation, glucuronate => pyruvate + glyceraldehyde-3P (module M00061, complete in this genome):
1) D-Glucuronate <=> D-Fructuronate (R01482, EC 5.3.1.12). Catalysed by glucuronate isomerase: AN936_19350.
2) D-Fructuronate <=> D-Mannonate. D-Mannonate + NAD+ <=> D-Fructuronate + NADH + H+ (R02454, EC 1.1.1.57). Catalysed by fructuronate reductase: AN936_19345.
3) D-Mannonate <=> 2-Dehydro-3-deoxy-D-gluconate. D-Mannonate <=> 2-Dehydro-3-deoxy-D-gluconate + H2O (R05606, EC 4.2.1.8). Catalysed by mannonate dehydratase: AN936_19645.
4) 2-Dehydro-3-deoxy-D-gluconate <=> 2-Dehydro-3-deoxy-6-phospho-D-gluconate. ATP + 2-Dehydro-3-deoxy-D-gluconate <=> ADP + 2-Dehydro-3-deoxy-6-phospho-D-gluconate (R01541, EC 2.7.1.45). Catalysed by 2-dehydro-3-deoxygluconokinase: AN936_19380.
5) 2-Dehydro-3-deoxy-6-phospho-D-gluconate <=> Pyruvate + D-Glyceraldehyde 3-phosphate. 2-Dehydro-3-deoxy-6-phospho-D-gluconate <=> D-Glyceraldehyde 3-phosphate + Pyruvate (R05605, EC 4.1.2.14). Catalysed by 2-dehydro-3-deoxyphosphogluconate aldolase / (4S)-4-hydroxy-2-oxoglutarate aldolase: AN936_15750.

Histidine degradation, histidine => N-formiminoglutamate => glutamate (module M00045, complete in this genome):
1) L-Histidine <=> Urocanate. L-Histidine <=> Urocanate + Ammonia (R01168, EC 4.3.1.3). Catalysed by histidine ammonia-lyase: AN936_12495.
2) Urocanate <=> 4-Imidazolone-5-propanoate. 4-Imidazolone-5-propanoate <=> Urocanate + H2O (R02914, EC 4.2.1.49). Catalysed by urocanate hydratase: AN936_12505.
3) 4-Imidazolone-5-propanoate <=> N-Formimino-L-glutamate. 4-Imidazolone-5-propanoate + H2O <=> N-Formimino-L-glutamate (R02288, EC 3.5.2.7). Catalysed by imidazolonepropionase: AN936_12490.
4) N-Formimino-L-glutamate <=> N-Formyl-L-glutamate. N-Formimino-L-glutamate + H2O <=> N-Formyl-L-glutamate + Ammonia (R02286, EC 3.5.3.13). Catalysed by formimidoylglutamate deiminase: AN936_12485.
5) N-Formyl-L-glutamate <=> L-Glutamate. N-Formyl-L-glutamate + H2O <=> Formate + L-Glutamate (R00525, EC 3.5.1.68). Catalysed by N-formylglutamate deformylase: AN936_12500.

Pentose phosphate pathway, non-oxidative phase, fructose-6P => ribose-5P (module M00007, complete in this genome):
1) D-Fructose 6-phosphate + D-Glyceraldehyde 3-phosphate <=> D-Erythrose 4-phosphate + D-Xylulose 5-phosphate (R01067, EC 2.2.1.1). Catalysed by transketolase: AN936_09375.
2) D-Erythrose 4-phosphate + D-Fructose 6-phosphate <=> Sedoheptulose 7-phosphate + D-Glyceraldehyde 3-phosphate. Sedoheptulose 7-phosphate + D-Glyceraldehyde 3-phosphate <=> D-Erythrose 4-phosphate + D-Fructose 6-phosphate (R08575, EC 2.2.1.2). Catalysed by transaldolase: AN936_15970.
3) Sedoheptulose 7-phosphate + D-Glyceraldehyde 3-phosphate <=> D-Ribose 5-phosphate + D-Xylulose 5-phosphate (R01641, EC 2.2.1.1). Catalysed by transketolase: AN936_09375.
4) D-Xylulose 5-phosphate <=> D-Ribulose 5-phosphate. D-Ribulose 5-phosphate <=> D-Xylulose 5-phosphate (R01529, EC 5.1.3.1). Catalysed by ribulose-phosphate 3-epimerase: AN936_00455.
5) D-Ribulose 5-phosphate <=> D-Ribose 5-phosphate. D-Ribose 5-phosphate <=> D-Ribulose 5-phosphate (R01056, EC 5.3.1.6). Catalysed by ribose 5-phosphate isomerase B: AN936_10315.

Coenzyme A biosynthesis, pantothenate => CoA (module M00120, complete in this genome):
1) Pantothenate <=> D-4'-Phosphopantothenate. ATP + Pantothenate <=> ADP + D-4'-Phosphopantothenate (R03018, EC 2.7.1.33). Catalysed by type III pantothenate kinase: AN936_09220.
2) D-4'-Phosphopantothenate <=> (R)-4'-Phosphopantothenoyl-L-cysteine. CTP + D-4'-Phosphopantothenate + L-Cysteine <=> CMP + Diphosphate + (R)-4'-Phosphopantothenoyl-L-cysteine (R04231, EC 6.3.2.5). Catalysed by phosphopantothenoylcysteine decarboxylase / phosphopantothenate---cysteine ligase: AN936_22470.
3) (R)-4'-Phosphopantothenoyl-L-cysteine <=> Pantetheine 4'-phosphate. (R)-4'-Phosphopantothenoyl-L-cysteine <=> Pantetheine 4'-phosphate + CO2 (R03269, EC 4.1.1.36). Catalysed by phosphopantothenoylcysteine decarboxylase / phosphopantothenate---cysteine ligase: AN936_22470.
4) Pantetheine 4'-phosphate <=> Dephospho-CoA. ATP + Pantetheine 4'-phosphate <=> Diphosphate + Dephospho-CoA (R03035, EC 2.7.7.3). Catalysed by pantetheine-phosphate adenylyltransferase: AN936_01560.
5) Dephospho-CoA <=> CoA. ATP + Dephospho-CoA <=> ADP + CoA (R00130, EC 2.7.1.24). Catalysed by dephospho-CoA kinase: AN936_20540.

Biotin biosynthesis, pimeloyl-ACP/CoA => biotin (module M00123, complete in this genome):
1) Pimeloyl-[acyl-carrier protein] <=> 8-Amino-7-oxononanoate. Pimeloyl-[acyl-carrier protein] + L-Alanine <=> 8-Amino-7-oxononanoate + Acyl-carrier protein + CO2 (R10124, EC 2.3.1.47). Catalysed by 8-amino-7-oxononanoate synthase: AN936_06075, AN936_11450.
2) New starting compound: Pimeloyl-CoA <=> 8-Amino-7-oxononanoate. Pimeloyl-CoA + L-Alanine <=> 8-Amino-7-oxononanoate + CoA + CO2 (R03210, EC 2.3.1.47). Catalysed by 8-amino-7-oxononanoate synthase: AN936_06075, AN936_11450.
3) 8-Amino-7-oxononanoate <=> 7,8-Diaminononanoate. S-Adenosyl-L-methionine + 8-Amino-7-oxononanoate <=> S-Adenosyl-4-methylthio-2-oxobutanoate + 7,8-Diaminononanoate (R03231, EC 2.6.1.62). Catalysed by adenosylmethionine---8-amino-7-oxononanoate aminotransferase: AN936_11460.
4) 7,8-Diaminononanoate <=> Dethiobiotin. ATP + 7,8-Diaminononanoate + CO2 <=> ADP + Orthophosphate + Dethiobiotin (R03182, EC 6.3.3.3). Catalysed by dethiobiotin synthetase: AN936_11455.
5) Dethiobiotin <=> Biotin. Dethiobiotin + Sulfur donor + 2 S-Adenosyl-L-methionine + 2 e- + 2 H+ <=> Biotin + 2 L-Methionine + 2 5'-Deoxyadenosine (R01078, EC 2.8.1.6). Catalysed by biotin synthase: AN936_07840.

Molybdenum cofactor biosynthesis, GTP => molybdenum cofactor (module M00880, complete in this genome):
1) GTP <=> (8S)-3',8-Cyclo-7,8-dihydroguanosine 5'-triphosphate. GTP + S-Adenosyl-L-methionine + Reduced acceptor <=> (8S)-3',8-Cyclo-7,8-dihydroguanosine 5'-triphosphate + 5'-Deoxyadenosine + L-Methionine + Acceptor (R09394, EC 4.1.99.22). Catalysed by GTP 3',8-cyclase: AN936_02965.
2) (8S)-3',8-Cyclo-7,8-dihydroguanosine 5'-triphosphate <=> Precursor Z. (8S)-3',8-Cyclo-7,8-dihydroguanosine 5'-triphosphate + H2O <=> Precursor Z + Diphosphate (R11372, EC 4.6.1.17). Catalysed by cyclic pyranopterin monophosphate synthase: moaC (AN936_07490).
3) Precursor Z <=> Molybdopterin. Precursor Z + 2 Thiocarboxy-[sulfur-carrier protein] <=> Molybdopterin + 2 Sulfur-carrier protein (R09395, EC 2.8.1.12). Catalysed by molybdopterin synthase catalytic subunit: AN936_07390.
4) Molybdopterin <=> Adenylated molybdopterin. ATP + Molybdopterin <=> Diphosphate + Adenylated molybdopterin (R09726, EC 2.7.7.75). Catalysed by molybdopterin adenylyltransferase: AN936_07575.
5) Adenylated molybdopterin <=> Molybdoenzyme molybdenum cofactor. Adenylated molybdopterin + Molybdate <=> Molybdoenzyme molybdenum cofactor + AMP + H2O (R09735, EC 2.10.1.1). Catalysed by molybdopterin molybdotransferase: AN936_06735, AN936_07485.

Adenine ribonucleotide biosynthesis, IMP => ADP,ATP (module M00049, complete in this genome):
1) IMP <=> N6-(1,2-Dicarboxyethyl)-AMP. GTP + IMP + L-Aspartate <=> GDP + Orthophosphate + N6-(1,2-Dicarboxyethyl)-AMP (R01135, EC 6.3.4.4). Catalysed by adenylosuccinate synthase: AN936_14655, AN936_15555.
2) N6-(1,2-Dicarboxyethyl)-AMP <=> AMP. N6-(1,2-Dicarboxyethyl)-AMP <=> Fumarate + AMP (R01083, EC 4.3.2.2). Catalysed by adenylosuccinate lyase: AN936_08790.
3) AMP <=> ADP. ATP + AMP <=> 2 ADP (R00127, EC 2.7.4.3). Catalysed by adenylate kinase: AN936_20760.
4) ADP <=> ATP. ATP + NDP <=> ADP + Nucleoside triphosphate (R00331, EC 2.7.4.6). Catalysed by nucleoside-diphosphate kinase: ndk.
